One subsystem of AGORA2 Helicobacter pylori GAM210Bi, a genome-scale metabolic model of Helicobacter pylori GAM210Bi, version 2.01: 4 reactions and 5 genes.
Reactions are grouped by the subsystem they have in other AGORA2 strains.

1. Retinol Dehydrogenase (All-Trans), EC 1.1.1.1, 1.1.1.105
   Nicotinamide adenine dinucleotide + All-trans-Retinol <-> proton + Nicotinamide adenine dinucleotide - reduced + All-trans-Retinal  (cytoplasm)
   Genes: HMPREF1404_RS09695 or HMPREF1404_RS06035

2. Retinol Isomerase (11-Cis), EC 5.2.1.7
   All-trans-Retinol <-> 11-cis-retinol  (cytoplasm)
   Genes: WP_001941081.1

3. Long-Chain-Alcohol O-Fatty-Acyltransferase, EC 2.3.1.75, 2.3.1.76, 2.3.1.135
   Palmitoyl-CoA (n-C16:0CoA) + 11-cis-retinol <-> 11-Cis-Retinyl-Palmitate + Coenzyme A  (cytoplasm)
   Genes: HMPREF1404_RS07665 or WP_025453993.1

4. Acyl-CoA:retinol O-acyltransferase
   Acyl coenzyme A + All-trans-Retinol <-> Retinyl Ester + Coenzyme A + proton  (cytoplasm)
   Genes: WP_025453993.1 or HMPREF1404_RS07665

Subsystem: Vitamin A metabolism